Reactions with no subsystem in an organism or community that the file does not name (part 6 of 10)
Subsystem of Metamodel_130_non_blocked (migp11/consistency-analysis), a genome-scale metabolic model of an organism or community that the file does not name. It holds 568 reactions.

98. Biomass (bio00218)
   0.0147319 Mg + 0.0147319 Tetrahydrofolate + 0.00185936 Stearoyllipoteichoic acid (n=24), linked, glucose substituted + 0.00185936 glycerol teichoic acid (n=45), linked, glucose substituted + 0.00185936 Bactoprenyl diphosphate + 0.0147319 Cl- + 0.314298 L-Isoleucine + 0.00185936 Peptidoglycan polymer (n subunits) + 0.129053 DL-Tyrosine_C9H11NO3 + 0.20477 L-Phenylalanine + 0.13191 2-Amino-4-(methylthio)butyric acid + 0.00185936 Isoheptadecanoyllipoteichoic acid (n=24), linked, N-acetyl-D-glucosamine + 0.0436068 UTP + 0.0118468 dCTP + 0.376206 L-Lysine + 0.251915 DL-Serine_C3H7NO3 + 0.303346 L-Glutamine + 0.00185936 Anteisoheptadecanoyllipoteichoic acid (n=24), linked, D-alanine substituted + 0.0147319 Riboflavin + 0.00185936 Stearoyllipoteichoic acid (n=24), linked, unsubstituted + Protein biosynthesis + 0.0147319 fe3 + DNA replication + 0.00185936 Stearoyllipoteichoic acid (n=24), linked, N-acetyl-D-glucosamine + 0.0403616 CTP + 0.0147319 Fe2+ + 0.0147319 10-Formyltetrahydrofolate + 0.172388 L-Aspartate + 0.0147319 NADP + 0.0147319 FAD + 0.172388 L-Asparagine + 0.0118468 dGTP + 0.00185936 Isoheptadecanoyllipoteichoic acid (n=24), linked, unsubstituted + 0.0147319 5-Methyltetrahydrofolate + 0.0147319 TPP + 0.00185936 Anteisoheptadecanoyllipoteichoic acid (n=24), linked, glucose substituted + 0.00785608 TTP + 0.00185936 Isoheptadecanoyllipoteichoic acid (n=24), linked, D-alanine substituted + 0.0147319 Pyridoxal phosphate + 0.217152 L-Threonine + 0.310965 L-Alanine + 0.00785608 dATP + 0.00185936 Stearoyllipoteichoic acid (n=24), linked, D-alanine substituted + 0.18715 L-Proline + 0.0147319 Ca2+ + 0.00185936 tcam + 0.00185936 Isoheptadecanoyllipoteichoic acid (n=24), linked, glucose substituted + 0.303346 DL-Glutaminic acid + 40.0531 ATP + 0.224771 L-Arginine + 0.0633359 alpha-Amino-beta-(3-indolyl)-propionic acid + 0.0147319 S-Adenosyl-L-methionine + 0.0661932 L-Cysteine + 0.0147319 NAD + 0.0147319 Co2+ + 0.0147319 Mn2+ + 0.357634 L-Valine + 0.00185936 Anteisoheptadecanoyllipoteichoic acid (n=24), linked, unsubstituted + 0.0147319 Sulfate + 0.0147319 ACP + 0.095242 L-Histidine + 0.00185936 glycerol teichoic acid (n=45), linked, D-ala substituted + 0.0147319 Zn2+ + 0.403826 L-Leucine + RNA transcription + 0.00185936 Anteisoheptadecanoyllipoteichoic acid (n=24), linked, N-acetyl-D-glucosamine + 0.0147319 Cu2+ + 0.0655116 GTP + 0.00185936 glycerol teichoic acid (n=45), linked, unsubstituted + 35.2379 H2O + 0.0147319 K+ + 0.475734 Glycine + 0.0147319 CoA → 0.00743743 Peptidoglycan polymer (n-1 subunits) + 0.0147319 apo-ACP + 39.9853 Phosphate + Biomass + 40 H+ + 40 ADP + 0.163416 PPi  (cytosol)

99. Biomass (bio00219)
   0.0128617 Mg + 0.0128617 Tetrahydrofolate + 0.00185936 Stearoyllipoteichoic acid (n=24), linked, glucose substituted + DNA replication + 0.00185936 glycerol teichoic acid (n=45), linked, glucose substituted + 0.0128617 K+ + 0.00185936 Bactoprenyl diphosphate + 0.475734 Glycine + 0.0128617 Cl- + 0.314298 L-Isoleucine + 0.00185936 Peptidoglycan polymer (n subunits) + 0.0114521 Isoheptadecanoylcardiolipin (B. subtilis) + 0.129053 DL-Tyrosine_C9H11NO3 + 0.18715 L-Proline + 0.0128617 Cu2+ + 0.0136128 TTP + 0.303346 L-Glutamine + 0.13191 2-Amino-4-(methylthio)butyric acid + RNA transcription + 0.00185936 Isoheptadecanoyllipoteichoic acid (n=24), linked, N-acetyl-D-glucosamine + 0.0128617 Riboflavin + 0.0436068 UTP + 0.251915 DL-Serine_C3H7NO3 + 0.0128617 Calomide + 0.0128617 Putrescine + 0.00185936 Anteisoheptadecanoyllipoteichoic acid (n=24), linked, D-alanine substituted + 0.0128617 S-Adenosyl-L-methionine + 0.00185936 Stearoyllipoteichoic acid (n=24), linked, unsubstituted + Protein biosynthesis + 0.0128617 fe3 + 0.0114521 Diisoheptadecanoylphosphatidylglycerol + 0.0403616 CTP + 0.0114521 Dianteisoheptadecanoylphosphatidylglycerol + 0.0128617 10-Formyltetrahydrofolate + 0.0128617 GSH + 0.0128617 Mn2+ + 0.172388 L-Asparagine + 0.00185936 Isoheptadecanoyllipoteichoic acid (n=24), linked, unsubstituted + 0.0128617 Zn2+ + 0.0128617 5-Methyltetrahydrofolate + 0.0655116 GTP + 0.0128617 TPP + 0.00185936 Anteisoheptadecanoyllipoteichoic acid (n=24), linked, glucose substituted + 0.00185936 Isoheptadecanoyllipoteichoic acid (n=24), linked, D-alanine substituted + 0.403826 L-Leucine + 0.00185936 Isoheptadecanoyllipoteichoic acid (n=24), linked, glucose substituted + 0.217152 L-Threonine + 0.0128617 FAD + 0.357634 L-Valine + 0.310965 L-Alanine + 0.0136128 dATP + 0.00185936 Stearoyllipoteichoic acid (n=24), linked, D-alanine substituted + 0.0128617 Ca2+ + 0.00185936 tcam + 0.0128617 Pyridoxal phosphate + 0.0060945 dGTP + 0.0128617 Sulfate + 0.0114521 Anteisoheptadecanoylcardiolipin (B. subtilis) + 40.0531 ATP + 0.224771 L-Arginine + 0.0128617 NAD + 0.0633359 alpha-Amino-beta-(3-indolyl)-propionic acid + 0.0661932 L-Cysteine + 0.0128617 Spermidine + 0.0060945 dCTP + 0.376206 L-Lysine + 0.20477 L-Phenylalanine + 0.0114521 Phosphatidylglycerol dioctadecanoyl + 0.0114521 Stearoylcardiolipin (B. subtilis) + 0.00185936 Anteisoheptadecanoyllipoteichoic acid (n=24), linked, unsubstituted + 0.0128617 Co2+ + 0.0128617 ACP + 0.0128617 CoA + 0.095242 L-Histidine + 0.00185936 glycerol teichoic acid (n=45), linked, D-ala substituted + 0.172388 L-Aspartate + 0.00185936 Stearoyllipoteichoic acid (n=24), linked, N-acetyl-D-glucosamine + 0.00185936 Anteisoheptadecanoyllipoteichoic acid (n=24), linked, N-acetyl-D-glucosamine + 0.0128617 Fe2+ + 0.0128617 NADP + 0.00185936 glycerol teichoic acid (n=45), linked, unsubstituted + 0.303346 DL-Glutaminic acid + 35.2379 H2O → 0.00743743 Peptidoglycan polymer (n-1 subunits) + 0.0128617 apo-ACP + 40 H+ + 0.0128617 Dimethylbenzimidazole + 0.0128617 Cobinamide + 39.9871 Phosphate + 40 ADP + Biomass + 0.163408 PPi  (cytosol)

100. Biomass (bio00220)
   0.0102912 Mg + 0.0102912 Tetrahydrofolate + 0.0403616 CTP + 0.00185936 glycerol teichoic acid (n=45), linked, glucose substituted + 0.00185936 Bactoprenyl diphosphate + 0.00185936 glycerol teichoic acid (n=45), linked, unsubstituted + 0.0102912 Cl- + 0.314298 L-Isoleucine + 0.00185936 Peptidoglycan polymer (n subunits) + 0.310965 L-Alanine + 0.129053 DL-Tyrosine_C9H11NO3 + 0.0102912 NAD + 0.0102912 Cu2+ + 0.00185936 Isoheptadecanoyllipoteichoic acid (n=24), linked, N-acetyl-D-glucosamine + 0.20477 L-Phenylalanine + 0.13191 2-Amino-4-(methylthio)butyric acid + 0.0102912 Spermidine + RNA transcription + 0.0102912 Zn2+ + 0.0102912 5-Methyltetrahydrofolate + 0.0102912 Riboflavin + 0.0436068 UTP + 0.00828615 dCTP + 0.0114195 TTP + 0.251915 DL-Serine_C3H7NO3 + 0.0102912 Calomide + 0.00185936 Anteisoheptadecanoyllipoteichoic acid (n=24), linked, D-alanine substituted + 0.376206 L-Lysine + 0.0102912 S-Adenosyl-L-methionine + 0.00185936 Stearoyllipoteichoic acid (n=24), linked, unsubstituted + 0.0102912 10-Formyltetrahydrofolate + DNA replication + 0.00185936 glycerol teichoic acid (n=45), linked, D-ala substituted + 0.0102912 Heme + 0.0102912 FAD + 0.0102912 Mn2+ + 0.172388 L-Asparagine + 0.00828615 dGTP + 0.00185936 Isoheptadecanoyllipoteichoic acid (n=24), linked, unsubstituted + 0.0102912 Putrescine + 0.0102912 TPP + 0.00185936 Isoheptadecanoyllipoteichoic acid (n=24), linked, D-alanine substituted + 0.217152 L-Threonine + 0.357634 L-Valine + 0.0102912 Ubiquinone-8 + 0.0102912 fe3 + 0.00185936 Stearoyllipoteichoic acid (n=24), linked, D-alanine substituted + 0.00185936 Stearoyllipoteichoic acid (n=24), linked, glucose substituted + 0.0343249 Dianteisoheptadecanoylphosphatidylethanolamine + 0.00185936 Isoheptadecanoyllipoteichoic acid (n=24), linked, glucose substituted + 0.00185936 tcam + 0.0102912 Sulfate + 40.0531 ATP + 0.0661932 L-Cysteine + 0.0633359 alpha-Amino-beta-(3-indolyl)-propionic acid + 0.0343249 Diisoheptadecanoylphosphatidylethanolamine + 0.224771 L-Arginine + 0.18715 L-Proline + 0.0102912 Co2+ + 0.00185936 Anteisoheptadecanoyllipoteichoic acid (n=24), linked, glucose substituted + 0.0102912 Siroheme + Protein biosynthesis + 0.00185936 Anteisoheptadecanoyllipoteichoic acid (n=24), linked, unsubstituted + 0.0102912 Ca2+ + 0.095242 L-Histidine + 0.303346 L-Glutamine + 0.0343249 phosphatidylethanolamine dioctadecanoyl + 0.0102912 ACP + 0.172388 L-Aspartate + 0.0102912 Pyridoxal phosphate + 0.403826 L-Leucine + 0.00185936 Stearoyllipoteichoic acid (n=24), linked, N-acetyl-D-glucosamine + 0.00185936 Anteisoheptadecanoyllipoteichoic acid (n=24), linked, N-acetyl-D-glucosamine + 0.0102912 Fe2+ + 0.0102912 NADP + 0.0655116 GTP + 0.475734 Glycine + 0.0114195 dATP + 0.303346 DL-Glutaminic acid + 0.0102912 K+ + 35.2379 H2O + 0.0102912 CoA → 0.163411 PPi + 0.00743743 Peptidoglycan polymer (n-1 subunits) + 0.0102912 Cobinamide + 0.0102912 Dimethylbenzimidazole + 0.0102912 apo-ACP + 39.9897 Phosphate + Biomass + 40 H+ + 40 ADP  (cytosol)

101. Biomass (bio00236)
   0.0403616 CTP + 0.251915 DL-Serine_C3H7NO3 + 0.00185936 Bactoprenyl diphosphate + 0.13191 2-Amino-4-(methylthio)butyric acid + 0.310965 L-Alanine + 0.129053 DL-Tyrosine_C9H11NO3 + 0.0142796 NAD + 0.0142796 Cu2+ + 0.0142796 CoA + 0.303346 L-Glutamine + 0.314298 L-Isoleucine + 0.00185936 Isoheptadecanoyllipoteichoic acid (n=24), linked, N-acetyl-D-glucosamine + 0.0142796 Zn2+ + 0.0142796 Riboflavin + 0.00646649 dCTP + 0.0132405 TTP + 0.0142796 Calomide + 0.00185936 Anteisoheptadecanoyllipoteichoic acid (n=24), linked, D-alanine substituted + 0.0142796 S-Adenosyl-L-methionine + Protein biosynthesis + DNA replication + 0.00185936 glycerol teichoic acid (n=45), linked, D-ala substituted + 0.0436068 UTP + 0.00185936 Stearoyllipoteichoic acid (n=24), linked, glucose substituted + 0.00185936 glycerol teichoic acid (n=45), linked, unsubstituted + 0.017548 Isoheptadecanoylcardiolipin (B. subtilis) + 0.0142796 Fe2+ + 0.172388 L-Asparagine + 0.172388 L-Aspartate + 0.0142796 NADP + 0.0142796 FAD + 0.00646649 dGTP + 0.0655116 GTP + 0.00185936 Anteisoheptadecanoyllipoteichoic acid (n=24), linked, glucose substituted + 0.00185936 Isoheptadecanoyllipoteichoic acid (n=24), linked, glucose substituted + 0.00185936 Isoheptadecanoyllipoteichoic acid (n=24), linked, unsubstituted + 0.217152 L-Threonine + 0.0142796 2-Demethylmenaquinone 8 + 0.0132405 dATP + 0.0142796 fe3 + 0.00185936 Stearoyllipoteichoic acid (n=24), linked, D-alanine substituted + 0.0142796 Ca2+ + 0.00185936 Peptidoglycan polymer (n subunits) + 0.0142796 Pyridoxal phosphate + 0.0142796 Menaquinone 8 + 0.303346 DL-Glutaminic acid + 0.00185936 tcam + 0.0142796 Sulfate + 0.0142796 Spermidine + 40.0531 ATP + 0.224771 L-Arginine + 0.0633359 alpha-Amino-beta-(3-indolyl)-propionic acid + 0.00185936 Anteisoheptadecanoyllipoteichoic acid (n=24), linked, unsubstituted + 0.0661932 L-Cysteine + 0.017548 Anteisoheptadecanoylcardiolipin (B. subtilis) + 0.18715 L-Proline + 0.00185936 Stearoyllipoteichoic acid (n=24), linked, unsubstituted + 0.376206 L-Lysine + 0.20477 L-Phenylalanine + 0.0142796 Mn2+ + 0.357634 L-Valine + 0.017548 Stearoylcardiolipin (B. subtilis) + 0.0142796 Co2+ + 0.00185936 Anteisoheptadecanoyllipoteichoic acid (n=24), linked, N-acetyl-D-glucosamine + 0.095242 L-Histidine + 0.00185936 Isoheptadecanoyllipoteichoic acid (n=24), linked, D-alanine substituted + 0.0142796 ACP + 0.0142796 Cl- + 0.00185936 glycerol teichoic acid (n=45), linked, glucose substituted + 0.403826 L-Leucine + RNA transcription + 0.00185936 Stearoyllipoteichoic acid (n=24), linked, N-acetyl-D-glucosamine + 35.2379 H2O + 0.0142796 Mg + 0.0142796 K+ + 0.475734 Glycine → 0.0142796 apo-ACP + 0.0142796 Dimethylbenzimidazole + 0.0142796 Cobinamide + 39.9857 Phosphate + Biomass + 0.00743743 Peptidoglycan polymer (n-1 subunits) + 40 H+ + 40 ADP + 0.163408 PPi  (cytosol)

102. Biomass (bio00082)
   0.00555081 Tetrahydrofolate + 0.00555081 5-Methyltetrahydrofolate + 0.209702 DL-Serine_C3H7NO3 + 0.0290879 Bactoprenyl diphosphate + 0.149341 2-Amino-4-(methylthio)butyric acid + 0.0290879 Peptidoglycan polymer (n subunits) + 0.134251 DL-Tyrosine_C9H11NO3 + 0.00555081 NAD + 0.00555081 Cu2+ + 0.00555081 CoA + 0.282551 L-Isoleucine + 0.00555081 Zn2+ + 0.00555081 Riboflavin + 0.140267 UTP + 0.0108656 dCTP + 0.0126288 TTP + 0.00555081 S-Adenosyl-L-methionine + Protein biosynthesis + DNA replication + 0.0290879 core oligosaccharide lipid A + 0.129877 CTP + 0.00555081 Fe2+ + 0.234679 L-Aspartate + 0.00555081 FAD + 0.234679 L-Asparagine + 0.0108656 dGTP + 0.00555081 Putrescine + 0.00555081 TPP + 0.438657 L-Leucine + 0.246647 L-Threonine + 0.500058 L-Alanine + 0.00555081 fe3 + 0.00555081 Ca2+ + 0.00555081 Pyridoxal phosphate + 0.00555081 Spermidine + 40.1701 ATP + 0.288275 L-Arginine + 0.215426 L-Proline + 0.333546 L-Lysine + 0.180562 L-Phenylalanine + 0.00555081 Mn2+ + 0.00555081 10-Formyltetrahydrofolate + 0.411598 L-Valine + 0.00555081 Sulfate + 0.00555081 Co2+ + 0.00555081 ACP + 0.0926226 L-Histidine + 0.00555081 K+ + 0.00555081 Cl- + 0.256013 L-Glutamine + RNA transcription + 0.00555081 NADP + 0.209101 GTP + 0.0126288 dATP + 0.256013 DL-Glutaminic acid + 0.0551573 alpha-Amino-beta-(3-indolyl)-propionic acid + 0.0889802 L-Cysteine + 0.00555081 Mg + 0.595803 Glycine + 34.7965 H2O → 0.00555081 apo-ACP + 0.0290879 Peptidoglycan polymer (n-1 subunits) + 39.9944 Phosphate + 40 H+ + 40 ADP + Biomass + 0.602394 PPi  (cytosol)

103. Biomass (bio00083)
   0.00555081 Mg + 0.00555081 5-Methyltetrahydrofolate + 0.0290879 Bactoprenyl diphosphate + 0.282551 L-Isoleucine + 0.0290879 Peptidoglycan polymer (n subunits) + 0.010648 Isoheptadecanoylcardiolipin (B. subtilis) + 0.134251 DL-Tyrosine_C9H11NO3 + 0.00555081 NAD + 0.00555081 Cu2+ + 0.00555081 Tetrahydrofolate + 0.00555081 CoA + 0.180562 L-Phenylalanine + 0.149341 2-Amino-4-(methylthio)butyric acid + 0.00555081 Zn2+ + 0.00555081 Riboflavin + 0.140267 UTP + 0.209702 DL-Serine_C3H7NO3 + DNA replication + 0.0290879 core oligosaccharide lipid A + 0.129877 CTP + 0.010648 Dianteisoheptadecanoylphosphatidylglycerol + 0.00555081 Fe2+ + 0.00938697 dCTP + 0.00555081 10-Formyltetrahydrofolate + 0.234679 L-Aspartate + 0.00555081 NADP + 0.00555081 FAD + 0.234679 L-Asparagine + 0.00938697 dGTP + 0.00555081 Putrescine + 0.00555081 TPP + 0.0141086 TTP + 0.438657 L-Leucine + 0.00555081 Pyridoxal phosphate + 0.246647 L-Threonine + 0.500058 L-Alanine + 0.0141086 dATP + 0.00555081 fe3 + 0.00555081 Ca2+ + 0.010648 Dianteisoheptadecanoylphosphatidylethanolamine + 0.00555081 Sulfate + 0.010648 Anteisoheptadecanoylcardiolipin (B. subtilis) + 40.1701 ATP + 0.0889802 L-Cysteine + 0.288275 L-Arginine + 0.00555081 S-Adenosyl-L-methionine + 0.010648 Diisoheptadecanoylphosphatidylethanolamine + 0.00555081 Spermidine + 0.215426 L-Proline + 0.00555081 Co2+ + 0.333546 L-Lysine + 0.010648 Phosphatidylglycerol dioctadecanoyl + 0.00555081 Mn2+ + Protein biosynthesis + 0.411598 L-Valine + 0.010648 Stearoylcardiolipin (B. subtilis) + 0.0926226 L-Histidine + 0.010648 phosphatidylethanolamine dioctadecanoyl + 0.00555081 ACP + 0.00555081 Cl- + 0.256013 L-Glutamine + RNA transcription + 0.010648 Diisoheptadecanoylphosphatidylglycerol + 0.209101 GTP + 0.595803 Glycine + 0.256013 DL-Glutaminic acid + 0.0551573 alpha-Amino-beta-(3-indolyl)-propionic acid + 0.00555081 K+ + 34.7965 H2O → 0.0290879 Peptidoglycan polymer (n-1 subunits) + 0.00555081 apo-ACP + 39.9944 Phosphate + 40 H+ + 40 ADP + 0.602392 PPi + Biomass  (cytosol)

104. 2-oxoglutarate synthase (rev) (rxn05939), EC 1.2.7.3
   Succinyl-CoA + CO2 + H+ + Reducedferredoxin ⇌ Oxidizedferredoxin + CoA + 2-Oxoglutarate  (cytosol)

105. isochorismate:2-oxoglutarate:cyclodienyltransferase(decarboxylating, (rxn04675), EC 2.5.1.64, 4.1.1.71, 4.1.3.-
   Isochorismate + H+ + 2-Oxoglutarate → Pyruvate + CO2 + SHCHC  (cytosol)

106. Biomass (bio00080)
   0.500058 L-Alanine + 0.209702 DL-Serine_C3H7NO3 + 0.0168786 dATP + 0.00745413 fe3 + 0.00745413 Ca2+ + 0.0551573 alpha-Amino-beta-(3-indolyl)-propionic acid + 0.00745413 Pyridoxal phosphate + 0.149341 2-Amino-4-(methylthio)butyric acid + 0.256013 DL-Glutaminic acid + 0.0290879 Peptidoglycan polymer (n subunits) + 0.00745413 Spermidine + 40.1701 ATP + 0.288275 L-Arginine + 0.00745413 NAD + 0.00745413 Cu2+ + 0.00745413 CoA + 0.256013 L-Glutamine + 0.215426 L-Proline + 0.00745413 Zn2+ + 0.333546 L-Lysine + 0.00745413 Riboflavin + 0.140267 UTP + 0.00661901 dCTP + 0.0168786 TTP + 0.411598 L-Valine + 0.134251 DL-Tyrosine_C9H11NO3 + 0.00745413 Sulfate + 0.00745413 S-Adenosyl-L-methionine + 0.282551 L-Isoleucine + 0.00745413 Co2+ + Protein biosynthesis + 0.0290879 Bactoprenyl diphosphate + DNA replication + 0.0290879 core oligosaccharide lipid A + 0.0926226 L-Histidine + 0.129877 CTP + 0.00745413 ACP + 0.00745413 Cl- + 0.180562 L-Phenylalanine + RNA transcription + 0.00745413 Fe2+ + 0.234679 L-Aspartate + 0.00745413 NADP + 0.209101 GTP + 0.00745413 FAD + 0.00745413 Mn2+ + 0.234679 L-Asparagine + 0.00661901 dGTP + 0.00745413 Putrescine + 0.0889802 L-Cysteine + 0.00745413 Mg + 0.246647 L-Threonine + 0.438657 L-Leucine + 0.00745413 K+ + 0.595803 Glycine + 34.7965 H2O → 40 H+ + 0.00745413 apo-ACP + 40 ADP + 0.0290879 Peptidoglycan polymer (n-1 subunits) + 0.602388 PPi + 39.9925 Phosphate + Biomass  (cytosol)

107. Biomass (bio00081)
   0.00590641 Tetrahydrofolate + 0.00590641 5-Methyltetrahydrofolate + 0.0290879 Bactoprenyl diphosphate + 0.149341 2-Amino-4-(methylthio)butyric acid + 0.0290879 Peptidoglycan polymer (n subunits) + 0.134251 DL-Tyrosine_C9H11NO3 + 0.215426 L-Proline + 0.00590641 Cu2+ + 0.00590641 CoA + 0.256013 L-Glutamine + 0.282551 L-Isoleucine + 0.00590641 Zn2+ + 0.140267 UTP + 0.209702 DL-Serine_C3H7NO3 + 0.00590641 S-Adenosyl-L-methionine + 0.00590641 Riboflavin + 0.00590641 10-Formyltetrahydrofolate + DNA replication + 0.129877 CTP + 0.0123979 dCTP + 0.234679 L-Aspartate + 0.00590641 NADP + 0.00590641 FAD + 0.234679 L-Asparagine + 0.0123979 dGTP + 0.00590641 Putrescine + 0.0110954 TTP + 0.246647 L-Threonine + 0.500058 L-Alanine + 0.00590641 fe3 + 0.00590641 Ca2+ + 0.00590641 Pyridoxal phosphate + 0.00590641 Spermidine + 40.1701 ATP + 0.288275 L-Arginine + 0.0889802 L-Cysteine + 0.00590641 NAD + 0.333546 L-Lysine + 0.00590641 Mn2+ + Protein biosynthesis + 0.411598 L-Valine + 0.00590641 Sulfate + 0.00590641 Co2+ + 0.00590641 ACP + 0.00590641 Mg + 0.00590641 K+ + 0.00590641 Cl- + 0.180562 L-Phenylalanine + 0.438657 L-Leucine + RNA transcription + 0.0290879 core oligosaccharide lipid A + 0.00590641 Fe2+ + 0.209101 GTP + 0.0110954 dATP + 0.256013 DL-Glutaminic acid + 0.0551573 alpha-Amino-beta-(3-indolyl)-propionic acid + 0.0926226 L-Histidine + 0.595803 Glycine + 34.7965 H2O → 0.00590641 apo-ACP + 39.9941 Phosphate + Biomass + 0.0290879 Peptidoglycan polymer (n-1 subunits) + 40 H+ + 40 ADP + 0.602396 PPi  (cytosol)

108. D-Mannitol-1-phosphate:NAD+ 5-oxidoreductase (rxn00546), EC 1.1.1.17
   NAD + D-mannitol-1-phosphate ⇌ NADH + H+ + D-fructose-6-phosphate  (cytosol)

109. ATP:D-fructose 6-phosphotransferase (rxn00547), EC 2.7.1.1, 2.7.1.4
   ATP + arabino-Hexulose_C6H12O6 ⇌ D-fructose-6-phosphate + ADP  (cytosol)

110. Pyrophosphate:D-fructose-6-phosphate 1-phosphotransferase (rxn00551), EC 2.7.1.90
   PPi + D-fructose-6-phosphate ⇌ Phosphate + H+ + D-fructose-1,6-bisphosphate  (cytosol)

111. D-Glucose-6-phosphate ketol-isomerase (rxn00558), EC 5.3.1.9
   D-glucose-6-phosphate ⇌ D-fructose-6-phosphate  (cytosol)

112. D-Mannose-6-phosphate ketol-isomerase (rxn00559), EC 5.3.1.8
   D-mannose-6-phosphate ⇌ D-fructose-6-phosphate  (cytosol)

113. 6-Phospho-beta-D-glucosyl-(1,4)-D-gluxose glucohydrolase (rxn00608), EC 3.2.1.86
   cellobiose 6-phoshate + H2O ⇌ D-glucose-6-phosphate + D-Glucose  (cytosol)

114. xylose isomerase (rxn00223), EC 5.3.1.5
   D-Glucose ⇌ arabino-Hexulose_C6H12O6  (cytosol)

115. Lactose galactohydrolase (rxn00816), EC 3.2.1.108, 3.2.1.23
   LACT + H2O ⇌ Galactose + D-Glucose  (cytosol)

116. Amylomaltase (maltohexaose) (rxn08129), EC 2.4.1.25
   Maltohexaose + Maltose ⇌ D-Glucose + Maltoheptaose  (cytosol)

117. Maltodextrin glucosidase (maltotetraose) (rxn08933)
   Maltotetraose + H2O ⇌ D-Glucose + Amylotriose  (cytosol)

118. Maltodextrin glucosidase (maltopentaose) (rxn08934)
   H2O + Maltopentaose ⇌ Maltotetraose + D-Glucose  (cytosol)

119. Maltodextrin glucosidase (maltohexaose) (rxn08935)
   H2O + Maltohexaose ⇌ Maltopentaose + D-Glucose  (cytosol)

120. Maltodextrin glucosidase (maltoheptaose) (rxn08936)
   H2O + Maltoheptaose ⇌ Maltohexaose + D-Glucose  (cytosol)

121. beta-glucosidase (methyl-alpha-D-glucoside) (rxn09978), EC 3.2.1.21
   H2O + alpha-Methyl-D-glucoside ⇌ Methanol + D-Glucose  (cytosol)

122. beta-glucosidase (rxn09979), EC 3.2.1.21
   beta-Methylglucoside + H2O ⇌ Methanol + D-Glucose  (cytosol)

123. Maltodextrin phosphorylase (maltohexaose) (rxn08942)
   Phosphate + Maltohexaose + H+ ⇌ Maltopentaose + Glucose-1-phosphate  (cytosol)

124. cpd00155 phosphorylase (rxn05740)
   Phosphate + Glycogen + H+ ⇌ glycogen(n-1) + Glucose-1-phosphate  (cytosol)

125. Maltodextrin phosphorylase (maltopentaose) (rxn08941)
   Maltopentaose + H+ + Phosphate ⇌ Glucose-1-phosphate + Maltotetraose  (cytosol)

126. Maltodextrin phosphorylase (maltoheptaose) (rxn08943)
   Phosphate + H+ + Maltoheptaose ⇌ Glucose-1-phosphate + Maltohexaose  (cytosol)

127. glycogen synthase (ADPGlc) (rxn08615), EC 2.4.1.21
   ADPglucose + glycogen(n-1) ⇌ Glycogen + ADP  (cytosol)

128. 1L-myo-Inositol-1-phosphate lyase (isomerizing) (rxn00609)
   Inositol 1-phosphate ⇌ D-glucose-6-phosphate  (cytosol)

129. trehalose 6-phosphate:phosphate b-D-glucosyltransferase (rxn04020), EC 2.4.1.216
   Phosphate + H+ + Trehalose 6-phosphate ⇌ beta-D-Glucose 1-phosphate + D-glucose-6-phosphate  (cytosol)

130. Arbutin 6-phosphate glucohydrolase (rxn08025), EC 3.2.1.86
   H2O + Arbutin-6P ⇌ D-glucose-6-phosphate + p-Benzosemiquinone_C6H6O2  (cytosol)

131. Salicin 6-phosphate glucohydrolase (rxn09992)
   Salicin-6P + H2O ⇌ D-glucose-6-phosphate + Saligenin  (cytosol)

132. 3-Phospho-D-glyceroyl phosphate phosphohydrolase (rxn01103), EC 3.6.1.7
   1,3-Bisphospho-D-glycerate + H2O → Phosphate + DL-Glycerate 3-phosphate + 2 H+  (cytosol)

133. Dihydrolipoamide:NAD+ oxidoreductase (rxn01241), EC 1.8.1.4
   NAD + Enzyme N6-(dihydrolipoyl)lysine ⇌ NADH + H+ + Enzyme N6-(lipoyl)lysine  (cytosol)

134. (R,R)-Tartrate carboxy-lyase (rxn01285), EC 4.1.1.73
   Tartrate + H+ → CO2 + Glycerate  (cytosol)

135. 3-Hydroxy-2-methylpropanoate:NAD+ oxidoreductase (rxn01480), EC 1.1.1.31
   NAD + 3-Hydroxyisobutyrate ⇌ NADH + H+ + 3-Oxo-2-methylpropanoate  (cytosol)

136. 2-Methyl-3-oxopropanoate:NAD+ oxidoreductase (CoA-propanoylating) (rxn00671), EC 1.2.1.27
   NAD + 3-Oxo-2-methylpropanoate + CoA ⇌ CO2 + NADH + Propionyl-CoA  (cytosol)

137. Propane-1,2-diol:NAD+ 1-oxidoreductase (rxn01879), EC 1.1.1.21
   1,2-Propanediol + NADP ⇌ Lactaldehyde + H+ + NADPH  (cytosol)

138. 2-Methylpropanoyl-CoA:oxygen 2,3-oxidoreductase (rxn01923), EC 1.3.99.2
   2 Isobutyryl-CoA + O2 → 2 H2O + 2 Methacrylyl-CoA  (cytosol)

139. D-O-Phosphoserine phosphohydrolase (rxn02046), EC 3.1.3.3
   D-O-Phosphoserine + H2O → Phosphate + H+ + D-Serine  (cytosol)

140. 2-Acetolactate carboxy-lyase (rxn02113), EC 4.1.1.5
   H+ + ALCTT → (R)-3-Hydroxybutan-2-one_C4H8O2 + CO2  (cytosol)

141. 2-Acetolactate methylmutase (rxn02187), EC 5.4.99.3
   ALCTT ⇌ 2-Oxo-3-hydroxyisovalerate  (cytosol)

142. (S)-2-methylbutanoyl-CoA:oxygen 2,3-oxidoreductase (rxn02268), EC 1.3.99.2
   2 2-Methylbutyryl-CoA + O2 → 2 H2O + 2 Tiglyl-CoA  (cytosol)

143. (S)-2-methylbutanoyl-CoA:acceptor 2,3-oxidoreductase (rxn02270), EC 1.3.99.12
   2-Methylbutyryl-CoA + FAD ⇌ Tiglyl-CoA + FADH2  (cytosol)

144. O-Succinylbenzoyl-CoA 1,4-dihydroxy-2-naphthoate-lyase (rxn02898), EC 4.1.3.36
   Succinylbenzoyl-CoA → CoA + 1-4-Dihydroxy-2-naphthoate  (cytosol)

145. (1R,2S)-1-hydroxybutane-1,2,4-tricarboxylate:NAD+ oxidoreductase (rxn03324), EC 1.1.1.155, 1.1.1.87
   Homoisocitrate + NAD ⇌ NADH + H+ + Oxaloglutarate  (cytosol)

146. non-enzymatic reaction, mitochondrial (rxn01420), EC 1.1.1.87
   H+ + Oxaloglutarate → 2-Oxoadipate + CO2  (cytosol)

147. PPTT (rxn03892), EC 2.5.1.-, 2.5.1.33
   pendp + Isopentenyldiphosphate → all-trans-Hexaprenyl diphosphate + PPi  (cytosol)

148. trans-hexaprenyltranstransferase (rxn03891), EC 2.5.1.-, 2.5.1.30
   all-trans-Hexaprenyl diphosphate + Isopentenyldiphosphate → PPi + all-trans-Heptaprenyl diphosphate  (cytosol)

149. rxn12008, EC 2.5.1.-
   all-trans-Heptaprenyl diphosphate + Isopentenyldiphosphate → Farnesylfarnesylgeraniol + PPi  (cytosol)

150. rxn03931, EC 3.7.1.-
   DKDI + H2O → H+ + DKH  (cytosol)

151. ATP:5-dehydro-2-deoxy-D-gluconate 6-phosphotransferase (rxn03932)
   ATP + DKH ⇌ DKHP + ADP  (cytosol)

152. rxn04133
   5-Hydroxyisourate + H2O → CO2 + Allantoin  (cytosol)

153. Allantoin amidohydrolase (rxn01748), EC 3.5.2.5
   H2O + Allantoin ⇌ Allantoate + H+  (cytosol)

154. rxn04656
   L-2-Aminoadipate → N2-Acetyl-L-aminoadipate  (cytosol)

155. carbamate hydro-lyase (rxn05063), EC 4.2.1.104
   Cyanate + H2O → Carbamate  (cytosol)

156. NCAIR synthetase and NCAIR mutase (rxn05229)
   H2CO3 + ATP + AIR → Phosphate + ADP + H+ + 5'-Phosphoribosyl-4-carboxy-5-aminoimidazole  (cytosol)

157. MECDPDH (rxn05293)
   2-C-methyl-D-erythritol2-4-cyclodiphosphate + H+ + NADH → NAD + 1-Hydroxy-2-methyl-2-butenyl 4-diphosphate + H2O  (cytosol)

158. DNA synthesis (rxn05294)
   0.8807 TTP + 0.884 dATP + 0.6692 dGTP + 0.6684 dCTP ⇌ 3.1023 PPi + DNA  (cytosol)

159. Biomass (bio00030)
   8.02826e-06 AMP + 3.08642e-05 Putrescine + 2.89352e-05 Sulfate + 6.27038e-06 Tetrahydrofolate + 6.96185e-06 S-Adenosyl-L-methionine + 7.38771e-06 Riboflavin + 7.12251e-05 K+ + 5.05051e-05 Mn2+ + 5.89762e-06 10-Formyltetrahydrofolate + 4.96032e-05 fe3 + 6.29882e-06 GDP + 0.5 Protein + 1.87688e-05 Spermidine + 3.63583e-06 CoA + 6.94444e-05 Ca2+ + 3.54761e-06 FAD + 0.000115741 Mg + 1.12918e-05 Pyridoxal phosphate + 5.78704e-06 CTP + 4.40917e-05 Cu2+ + 1.87434e-05 tcam + 7.93651e-05 Cl- + 4.2735e-05 Zn2+ + 40 ATP + 4.7081e-05 Co2+ + 4.19604e-06 NAD + 4.96032e-05 Fe2+ + 6.92713e-06 CDP + 0.025 DNA + 5.34188e-06 GTP + 7.78089e-06 ACP + 7.67342e-06 GMP + 6.07829e-06 5-Methyltetrahydrofolate + 0.05 mRNA + 8.62664e-06 CMP + 1.57828e-05 PPi + 3.74869e-06 NADP + 40 H2O → 40 Phosphate + 7.78089e-06 apo-ACP + Biomass + 40 ADP + 40 H+  (cytosol)

160. Biomass (bio00122)
   1.7592e-06 Calomide + 7.67342e-06 GMP + 6.94444e-05 Ca2+ + 2.89352e-05 Sulfate + 6.96185e-06 S-Adenosyl-L-methionine + 1.67336e-05 phosphatidylethanolamine dioctadecanoyl + 7.12251e-05 K+ + 7.38771e-06 Riboflavin + 0.5 Protein + 4.96032e-05 fe3 + 1.87688e-05 Spermidine + 3.74869e-06 NADP + 1.66889e-05 Dianteisoheptadecanoylphosphatidylglycerol + 3.63583e-06 CoA + 8.62664e-06 CMP + 1.49844e-05 core oligosaccharide lipid A + 3.54761e-06 FAD + 1.73853e-05 Dianteisoheptadecanoylphosphatidylethanolamine + 0.05 mRNA + 1.57828e-05 PPi + 5.78704e-06 CTP + 4.40917e-05 Cu2+ + 3.15338e-05 Peptidoglycan polymer (n subunits) + 3.95695e-06 2-Demethylmenaquinone 8 + 1.12918e-05 Pyridoxal phosphate + 4.2735e-05 Zn2+ + 40 ATP + 1.60875e-05 Phosphatidylglycerol dioctadecanoyl + 4.7081e-05 Co2+ + 5.34188e-06 GTP + 0.000115741 Mg + 1.66889e-05 Diisoheptadecanoylphosphatidylglycerol + 4.96032e-05 Fe2+ + 6.92713e-06 CDP + 0.025 DNA + 5.05051e-05 Mn2+ + 7.93651e-05 Cl- + 1.73853e-05 Diisoheptadecanoylphosphatidylethanolamine + 4.19604e-06 NAD + 6.76407e-05 Bactoprenyl diphosphate + 8.02826e-06 AMP + 7.78089e-06 ACP + 6.29882e-06 GDP + 40 H2O → 40 Phosphate + 3.15338e-05 Peptidoglycan polymer (n-1 subunits) + 1.7592e-06 Cobinamide + 7.78089e-06 apo-ACP + 40 ADP + 1.7592e-06 Dimethylbenzimidazole + 40 H+ + Biomass  (cytosol)

161. mRNA synthesis (rxn05295)
   0.9496 GTP + 0.5853 CTP + 0.6331 UTP + 0.7706 ATP ⇌ mRNA + 2.9386 PPi  (cytosol)

162. 3-Oxooctodecanoyl-ACP:malonyl-[acyl-carrier-protein] C-acyltransferase (decarboxylating) (rxn05460), EC 2.3.1.0
   hexadecanoyl-acp + H+ + Malonyl-acyl-carrierprotein- → CO2 + 3-Oxooctodecanoyl-ACP + ACP  (cytosol)

163. Biomass (bio00101)
   0.00442729 Tetrahydrofolate + 0.00442729 5-Methyltetrahydrofolate + 0.0290879 Bactoprenyl diphosphate + 0.149341 2-Amino-4-(methylthio)butyric acid + 0.0290879 Peptidoglycan polymer (n subunits) + 0.134251 DL-Tyrosine_C9H11NO3 + 0.00442729 NAD + 0.00442729 Cu2+ + 0.00442729 CoA + 0.282551 L-Isoleucine + 0.00442729 Zn2+ + 0.00442729 Riboflavin + 0.140267 UTP + 0.0156478 dCTP + 0.007843 TTP + 0.209702 DL-Serine_C3H7NO3 + 0.00442729 Calomide + RNA transcription + 0.00442729 S-Adenosyl-L-methionine + Protein biosynthesis + DNA replication + 0.0290879 core oligosaccharide lipid A + 0.129877 CTP + 0.00442729 Fe2+ + 0.00442729 Heme + 0.234679 L-Aspartate + 0.00442729 FAD + 0.00442729 Mn2+ + 0.234679 L-Asparagine + 0.0156478 dGTP + 0.00442729 Putrescine + 0.00442729 TPP + 0.438657 L-Leucine + 0.246647 L-Threonine + 0.500058 L-Alanine + 0.00442729 Ubiquinone-8 + 0.00442729 fe3 + 0.00442729 Ca2+ + 0.00442729 Pyridoxal phosphate + 0.007843 dATP + 0.00442729 Sulfate + 0.00442729 Spermidine + 40.1701 ATP + 0.288275 L-Arginine + 0.0889802 L-Cysteine + 0.215426 L-Proline + 0.00442729 Co2+ + 0.333546 L-Lysine + 0.180562 L-Phenylalanine + 0.00442729 10-Formyltetrahydrofolate + 0.411598 L-Valine + 0.0926226 L-Histidine + 0.00442729 ACP + 0.00442729 Cl- + 0.256013 L-Glutamine + 0.00442729 NADP + 0.209101 GTP + 0.595803 Glycine + 0.256013 DL-Glutaminic acid + 0.0551573 alpha-Amino-beta-(3-indolyl)-propionic acid + 0.00442729 Mg + 0.00442729 K+ + 34.7965 H2O → 0.602401 PPi + 0.0290879 Peptidoglycan polymer (n-1 subunits) + 0.00442729 apo-ACP + 0.00442729 Dimethylbenzimidazole + 0.00442729 Cobinamide + 39.9956 Phosphate + 40 H+ + 40 ADP + Biomass  (cytosol)

164. Biomass (bio00102)
   0.00401358 Mg + 0.00401358 Tetrahydrofolate + 0.00401358 5-Methyltetrahydrofolate + 0.209702 DL-Serine_C3H7NO3 + 0.0924765 Bactoprenyl diphosphate + 0.149341 2-Amino-4-(methylthio)butyric acid + 0.0924765 Peptidoglycan polymer (n subunits) + 0.134251 DL-Tyrosine_C9H11NO3 + 0.215426 L-Proline + 0.00401358 Cu2+ + 0.282551 L-Isoleucine + 0.00401358 Spermidine + 0.438657 L-Leucine + 0.00401358 Zn2+ + 0.00401358 Riboflavin + 0.140267 UTP + 0.0163248 dCTP + 0.00716548 TTP + 0.00401358 Calomide + RNA transcription + 0.00401358 S-Adenosyl-L-methionine + Protein biosynthesis + DNA replication + 0.129877 CTP + 0.00401358 Fe2+ + 0.00401358 Heme + 0.234679 L-Aspartate + 0.234679 L-Asparagine + 0.209101 GTP + 0.00401358 TPP + 0.00401358 FAD + 0.500058 L-Alanine + 0.00401358 Ubiquinone-8 + 0.00716548 dATP + 0.00401358 fe3 + 0.00401358 Ca2+ + 0.00401358 Pyridoxal phosphate + 0.0163248 dGTP + 40.1701 ATP + 0.288275 L-Arginine + 0.00401358 Putrescine + 0.00401358 NAD + 0.333546 L-Lysine + 0.180562 L-Phenylalanine + 0.00401358 Mn2+ + 0.00401358 Siroheme + 0.00401358 10-Formyltetrahydrofolate + 0.411598 L-Valine + 0.00401358 Sulfate + 0.00401358 Co2+ + 0.00401358 ACP + 0.00401358 K+ + 0.00401358 Cl- + 0.256013 L-Glutamine + 0.00401358 NADP + 0.595803 Glycine + 0.256013 DL-Glutaminic acid + 0.0551573 alpha-Amino-beta-(3-indolyl)-propionic acid + 0.0889802 L-Cysteine + 0.246647 L-Threonine + 0.0926226 L-Histidine + 34.7965 H2O + 0.00401358 CoA → 0.00401358 apo-ACP + 0.0924765 Peptidoglycan polymer (n-1 subunits) + 0.00401358 Dimethylbenzimidazole + 0.00401358 Cobinamide + 39.996 Phosphate + 40 H+ + 40 ADP + Biomass + 0.602402 PPi  (cytosol)

165. Biomass (bio00104)
   0.0290879 Bactoprenyl diphosphate + 0.0142006 Dianteisoheptadecanoylphosphatidylglycerol + 0.149341 2-Amino-4-(methylthio)butyric acid + 0.0290879 Peptidoglycan polymer (n subunits) + 0.00620328 2-Demethylmenaquinone 8 + 0.134251 DL-Tyrosine_C9H11NO3 + 0.00620328 NAD + 0.00620328 Cu2+ + 0.256013 L-Glutamine + 0.282551 L-Isoleucine + 0.00620328 Zn2+ + 0.438657 L-Leucine + 0.00620328 Riboflavin + 0.140267 UTP + 0.0135007 TTP + 0.00620328 Calomide + 0.00620328 S-Adenosyl-L-methionine + Protein biosynthesis + DNA replication + 0.0290879 core oligosaccharide lipid A + 0.129877 CTP + 0.0142006 Isoheptadecanoylcardiolipin (B. subtilis) + 0.00999433 dCTP + 0.234679 L-Aspartate + 0.00620328 FAD + 0.234679 L-Asparagine + 0.00999433 dGTP + 0.209101 GTP + 0.246647 L-Threonine + 0.500058 L-Alanine + 0.00620328 fe3 + 0.00620328 Ca2+ + 0.00620328 Pyridoxal phosphate + 0.0142006 Anteisoheptadecanoylcardiolipin (B. subtilis) + 40.1701 ATP + 0.288275 L-Arginine + 0.0551573 alpha-Amino-beta-(3-indolyl)-propionic acid + 0.00620328 Spermidine + 0.215426 L-Proline + 0.333546 L-Lysine + 0.0142006 Phosphatidylglycerol dioctadecanoyl + 0.00620328 Mn2+ + 0.209702 DL-Serine_C3H7NO3 + 0.411598 L-Valine + 0.0142006 Stearoylcardiolipin (B. subtilis) + 0.00620328 Co2+ + 0.00620328 ACP + 0.00620328 Mg + 0.00620328 K+ + 0.00620328 Cl- + 0.180562 L-Phenylalanine + RNA transcription + 0.0142006 Diisoheptadecanoylphosphatidylglycerol + 0.00620328 Fe2+ + 0.00620328 NADP + 0.00620328 Sulfate + 0.595803 Glycine + 0.0135007 dATP + 0.256013 DL-Glutaminic acid + 0.0889802 L-Cysteine + 0.0926226 L-Histidine + 34.7965 H2O + 0.00620328 CoA → 0.0290879 Peptidoglycan polymer (n-1 subunits) + 0.00620328 Dimethylbenzimidazole + 0.00620328 apo-ACP + 0.00620328 Cobinamide + 39.9938 Phosphate + Biomass + 40 H+ + 40 ADP + 0.602393 PPi  (cytosol)

166. Biomass (bio00105)
   0.333546 L-Lysine + 0.00556904 K+ + 0.209702 DL-Serine_C3H7NO3 + 0.0290879 Bactoprenyl diphosphate + 0.282551 L-Isoleucine + 0.0290879 Peptidoglycan polymer (n subunits) + 0.500058 L-Alanine + 0.134251 DL-Tyrosine_C9H11NO3 + 0.00556904 NAD + 0.180562 L-Phenylalanine + 0.149341 2-Amino-4-(methylthio)butyric acid + 0.00556904 Zn2+ + 0.00556904 Riboflavin + 0.140267 UTP + 0.00902833 dCTP + 0.00556904 Calomide + 0.00556904 S-Adenosyl-L-methionine + Protein biosynthesis + DNA replication + 0.0290879 core oligosaccharide lipid A + 0.129877 CTP + 0.00556904 Fe2+ + 0.234679 L-Aspartate + 0.00556904 FAD + 0.234679 L-Asparagine + 0.00902833 dGTP + 0.0144675 TTP + 0.438657 L-Leucine + 0.246647 L-Threonine + 0.00556904 2-Demethylmenaquinone 8 + 0.00556904 fe3 + 0.00556904 Ca2+ + 0.0425629 Dianteisoheptadecanoylphosphatidylethanolamine + 0.00556904 Pyridoxal phosphate + 0.00556904 Menaquinone 8 + 40.1701 ATP + 0.288275 L-Arginine + 0.0889802 L-Cysteine + 0.00556904 Spermidine + 0.215426 L-Proline + 0.00556904 Mn2+ + 0.411598 L-Valine + 0.00556904 Sulfate + 0.00556904 Co2+ + 0.00556904 ACP + 0.0926226 L-Histidine + 0.00556904 Mg + 0.0425629 phosphatidylethanolamine dioctadecanoyl + 0.00556904 Cl- + 0.256013 L-Glutamine + RNA transcription + 0.00556904 NADP + 0.00556904 Cu2+ + 0.209101 GTP + 0.0144675 dATP + 0.256013 DL-Glutaminic acid + 0.0425629 Diisoheptadecanoylphosphatidylethanolamine + 0.0551573 alpha-Amino-beta-(3-indolyl)-propionic acid + 0.595803 Glycine + 34.7965 H2O + 0.00556904 CoA → 0.00556904 apo-ACP + 40 H+ + 0.00556904 Cobinamide + 0.0290879 Peptidoglycan polymer (n-1 subunits) + 39.9944 Phosphate + 40 ADP + 0.602391 PPi + Biomass + 0.00556904 Dimethylbenzimidazole  (cytosol)

167. Biomass (bio00106)
   0.209702 DL-Serine_C3H7NO3 + 0.0290879 Bactoprenyl diphosphate + 0.149341 2-Amino-4-(methylthio)butyric acid + 0.0290879 Peptidoglycan polymer (n subunits) + 0.500058 L-Alanine + 0.134251 DL-Tyrosine_C9H11NO3 + 0.215426 L-Proline + 0.00594512 Cu2+ + 0.00594512 CoA + 0.180562 L-Phenylalanine + 0.282551 L-Isoleucine + 0.00594512 Zn2+ + 0.00594512 Riboflavin + 0.0100086 dCTP + 0.0134865 TTP + Protein biosynthesis + DNA replication + 0.0290879 core oligosaccharide lipid A + 0.140267 UTP + 0.129877 CTP + 0.234679 L-Aspartate + 0.00594512 FAD + 0.234679 L-Asparagine + 0.0100086 dGTP + 0.438657 L-Leucine + 0.246647 L-Threonine + 0.00594512 2-Demethylmenaquinone 8 + 0.00594512 fe3 + 0.00594512 Ca2+ + 0.00594512 Pyridoxal phosphate + 0.00594512 Menaquinone 8 + 0.00594512 Spermidine + 40.1701 ATP + 0.288275 L-Arginine + 0.00594512 S-Adenosyl-L-methionine + 0.0889802 L-Cysteine + 0.00594512 NAD + 0.333546 L-Lysine + 0.00594512 Mn2+ + 0.411598 L-Valine + 0.00594512 Sulfate + 0.00594512 Co2+ + 0.00594512 ACP + 0.0926226 L-Histidine + 0.00594512 K+ + 0.00594512 Cl- + 0.256013 L-Glutamine + RNA transcription + 0.00594512 Fe2+ + 0.00594512 NADP + 0.209101 GTP + 0.0134865 dATP + 0.256013 DL-Glutaminic acid + 0.0551573 alpha-Amino-beta-(3-indolyl)-propionic acid + 0.00594512 Mg + 0.595803 Glycine + 34.7965 H2O → 0.00594512 apo-ACP + 0.0290879 Peptidoglycan polymer (n-1 subunits) + 39.9941 Phosphate + 40 H+ + 40 ADP + Biomass + 0.602393 PPi  (cytosol)